One subsystem of Path2Models BMID000000141387, a genome-scale metabolic model of Bifidobacterium longum subsp. longum (strain BBMN68): 1 reaction and 1 gene.
The model assigns no subsystems; reactions are grouped by the KEGG pathway of their KEGG reaction, so a group may be only a fragment of its pathway. Arrows are two-way because the pipeline did not curate directions.

reaction | equation | compartment | EC | gene rule | PMID
(1S,2R)-1-C-(indol-3-yl)glycerol 3-phosphate D-glyceraldehyde-3-phosphate-lyase | indole + D-glyceraldehyde 3-phosphate ⇌ (1S,2R)-1-C-(indol-3-yl)glycerol 3-phosphate(2-) | intracellular | 4.1.2.8, 4.2.1.20 | BBMN68_468 | -

Subsystem: Benzoxazinoid biosynthesis